One subsystem of GCA_000742135.1 (dienerlab/2026_strain_course), a genome-scale metabolic model of an organism or community that the file does not name: 39 reactions and 4 genes.

- ATP + D-Fructose -> H+ + ADP + D-fructose-6-phosphate in the cytosol. ATP:D-fructose 6-phosphotransferase (EC 2.7.1.1, 2.7.1.2), encoded by KN046818_1_1051 or KN046818_1_3863. KEGG R00760; MetaNetX MNXR106668.
- H2O + Trehalose 6-phosphate -> D-Glucose + D-glucose-6-phosphate in the cytosol. alpha,alpha-Trehalose-6-phosphate phosphoglucohydrolase (EC 3.2.1.93), encoded by KN046818_1_103 or KN046818_1_2258. KEGG R00837, R06113; MetaNetX MNXR104925.
- D-Glucose + ATP -> H+ + ADP + D-glucose-6-phosphate in the cytosol. ATP:D-glucose 6-phosphotransferase (EC 2.7.1.1, 2.7.1.2), encoded by KN046818_1_3863. KEGG R00299; MetaNetX MNXR100612.
- D-Glucose + ITP -> H+ + D-glucose-6-phosphate + IDP in the cytosol. ITP:D-glucose 6-phosphotransferase (EC 2.7.1.1, 2.7.1.2), encoded by KN046818_1_3863. KEGG R00725; MetaNetX MNXR105324.
- D-Glucose + dATP -> H+ + D-glucose-6-phosphate + dADP in the cytosol. dATP:D-glucose 6-phosphotransferase (EC 2.7.1.1, 2.7.1.2), encoded by KN046818_1_3863. KEGG R01139; MetaNetX MNXR105325.
- D-Fructose + ITP -> H+ + IDP + D-fructose-6-phosphate in the cytosol. ITP:D-fructose 6-phosphotransferase (EC 2.7.1.1, 2.7.1.2), encoded by KN046818_1_3863. KEGG R00876; MetaNetX MNXR106729.
- D-Fructose + dATP -> H+ + D-fructose-6-phosphate + dADP in the cytosol. dATP:D-fructose 6-phosphotransferase (EC 2.7.1.1, 2.7.1.2), encoded by KN046818_1_3863. KEGG R01140; MetaNetX MNXR106836.
- ATP + D-Mannose -> H+ + ADP + D-mannose-6-phosphate in the cytosol. ATP:D-mannose 6-phosphotransferase (EC 2.7.1.1, 2.7.1.2), encoded by KN046818_1_3863. KEGG R01326; MetaNetX MNXR95795.
- ITP + D-Mannose -> H+ + IDP + D-mannose-6-phosphate in the cytosol. ITP:D-mannose 6-phosphotransferase (EC 2.7.1.1, 2.7.1.2), encoded by KN046818_1_3863. KEGG R01327; MetaNetX MNXR105328.
- dATP + D-Mannose -> H+ + D-mannose-6-phosphate + dADP in the cytosol. dATP:D-mannose 6-phosphotransferase (EC 2.7.1.1, 2.7.1.2), encoded by KN046818_1_3863. KEGG R01330; MetaNetX MNXR105329.
- ATP + GLUM -> H+ + ADP + D-Glucosamine phosphate in the cytosol. ATP:D-glucosamine 6-phosphotransferase (EC 2.7.1.1, 2.7.1.2), encoded by KN046818_1_3863. KEGG R01961; MetaNetX MNXR100613.
- ITP + GLUM -> H+ + IDP + D-Glucosamine phosphate in the cytosol. ITP:D-glucosamine 6-phosphotransferase (EC 2.7.1.1, 2.7.1.2), encoded by KN046818_1_3863. KEGG R01964; MetaNetX MNXR105330.
- dATP + GLUM -> H+ + D-Glucosamine phosphate + dADP in the cytosol. dATP:D-glucosamine 6-phosphotransferase (EC 2.7.1.1, 2.7.1.2), encoded by KN046818_1_3863. KEGG R01965; MetaNetX MNXR105331.
- ATP + D-Hexose -> ADP + D-Hexose 6-phosphate in the cytosol. ATP:D-hexose 6-phosphotransferase (EC 2.7.1.1, 2.7.1.2), encoded by KN046818_1_3863. KEGG R02848; MetaNetX MNXR107773.
- ITP + D-Hexose -> IDP + D-Hexose 6-phosphate in the cytosol. ITP:D-hexose 6-phosphotransferase (EC 2.7.1.1, 2.7.1.2), encoded by KN046818_1_3863. KEGG R02849; MetaNetX MNXR107774.
- dATP + D-Hexose -> dADP + D-Hexose 6-phosphate in the cytosol. dATP:D-hexose 6-phosphotransferase (EC 2.7.1.1, 2.7.1.2), encoded by KN046818_1_3863. KEGG R02850; MetaNetX MNXR107775.
- ATP + Sorbitol -> H+ + ADP + Sorbitol 6-phosphate in the cytosol. ATP:D-hexose 6-phosphotransferase (EC 2.7.1.1, 2.7.1.2), encoded by KN046818_1_3863. KEGG R02865; MetaNetX MNXR107786.
- ITP + Sorbitol -> H+ + IDP + Sorbitol 6-phosphate in the cytosol. ITP:D-hexose 6-phosphotransferase (EC 2.7.1.1, 2.7.1.2), encoded by KN046818_1_3863. KEGG R02867; MetaNetX MNXR107788.
- dATP + Sorbitol -> H+ + dADP + Sorbitol 6-phosphate in the cytosol. dATP:D-hexose 6-phosphotransferase (EC 2.7.1.1, 2.7.1.2), encoded by KN046818_1_3863. KEGG R02868; MetaNetX MNXR107789.
- ITP + ALPHA-D-GLUCOSE -> H+ + IDP + 6-O-phosphonato-alpha-D-glucopyranose in the cytosol. ITP:D-glucose 6-phosphotransferase (EC 2.7.1.1, 2.7.1.2), encoded by KN046818_1_3863.
- H2O + Trehalose 6-phosphate -> beta-D-Glucose + beta-D-Glucose 6-phosphate in the cytosol. R06113 (EC 3.2.1.93), encoded by KN046818_1_103 or KN046818_1_2258.
- beta-D-Glucose + ATP -> H+ + ADP + beta-D-Glucose 6-phosphate in the cytosol. ATP:beta-D-glucose 6-phosphotransferase (EC 2.7.1.1, 2.7.1.2), encoded by KN046818_1_3863. KEGG R01600; MetaNetX MNXR107081.
- beta-D-Glucose + ITP -> H+ + IDP + beta-D-Glucose 6-phosphate in the cytosol. ITP:D-glucose 6-phosphotransferase (EC 2.7.1.1, 2.7.1.2), encoded by KN046818_1_3863.
- beta-D-Glucose + dATP -> H+ + dADP + beta-D-Glucose 6-phosphate in the cytosol. dATP:D-glucose 6-phosphotransferase (EC 2.7.1.1, 2.7.1.2), encoded by KN046818_1_3863.
- ATP + D-Fructose -> H+ + ADP + 6-O-phosphonato-beta-D-fructofuranose in the cytosol. ATP:D-fructose 6-phosphotransferase (EC 2.7.1.1, 2.7.1.2), encoded by KN046818_1_1051 or KN046818_1_3863.
- D-Fructose + ITP -> H+ + IDP + 6-O-phosphonato-beta-D-fructofuranose in the cytosol. ITP:D-fructose 6-phosphotransferase (EC 2.7.1.1, 2.7.1.2), encoded by KN046818_1_3863.
- dATP + ALPHA-D-GLUCOSE -> H+ + dADP + 6-O-phosphonato-alpha-D-glucopyranose in the cytosol. dATP:D-glucose 6-phosphotransferase (EC 2.7.1.1, 2.7.1.2), encoded by KN046818_1_3863.
- D-Fructose + dATP -> H+ + dADP + 6-O-phosphonato-beta-D-fructofuranose in the cytosol. dATP:D-fructose 6-phosphotransferase (EC 2.7.1.1, 2.7.1.2), encoded by KN046818_1_3863.
- ATP + ALPHA-D-MANNOSE -> H+ + ADP + D-mannose-6-phosphate in the cytosol. ATP:D-mannose 6-phosphotransferase (EC 2.7.1.1, 2.7.1.2), encoded by KN046818_1_3863.
- ATP + beta-D-Mannose -> H+ + ADP + D-mannose-6-phosphate in the cytosol. ATP:D-mannose 6-phosphotransferase (EC 2.7.1.1, 2.7.1.2), encoded by KN046818_1_3863.
- ITP + ALPHA-D-MANNOSE -> H+ + IDP + D-mannose-6-phosphate in the cytosol. ITP:D-mannose 6-phosphotransferase (EC 2.7.1.1, 2.7.1.2), encoded by KN046818_1_3863.
- ITP + beta-D-Mannose -> H+ + IDP + D-mannose-6-phosphate in the cytosol. ITP:D-mannose 6-phosphotransferase (EC 2.7.1.1, 2.7.1.2), encoded by KN046818_1_3863.
- dATP + ALPHA-D-MANNOSE -> H+ + D-mannose-6-phosphate + dADP in the cytosol. dATP:D-mannose 6-phosphotransferase (EC 2.7.1.1, 2.7.1.2), encoded by KN046818_1_3863.
- dATP + beta-D-Mannose -> H+ + D-mannose-6-phosphate + dADP in the cytosol. dATP:D-mannose 6-phosphotransferase (EC 2.7.1.1, 2.7.1.2), encoded by KN046818_1_3863.
- ATP + ALPHA-D-GLUCOSE -> H+ + ADP + 6-O-phosphonato-alpha-D-glucopyranose in the cytosol. ATP:alpha-D-glucose 6-phosphotransferase (EC 2.7.1.1, 2.7.1.2), encoded by KN046818_1_3863.
- ATP + beta-D-Glucosamine -> H+ + ADP + D-Glucosamine phosphate in the cytosol. ATP:D-glucosamine 6-phosphotransferase (EC 2.7.1.1, 2.7.1.2), encoded by KN046818_1_3863.
- ITP + beta-D-Glucosamine -> H+ + IDP + D-Glucosamine phosphate in the cytosol. ITP:D-glucosamine 6-phosphotransferase (EC 2.7.1.1, 2.7.1.2), encoded by KN046818_1_3863.
- dATP + beta-D-Glucosamine -> H+ + D-Glucosamine phosphate + dADP in the cytosol. dATP:D-glucosamine 6-phosphotransferase (EC 2.7.1.1, 2.7.1.2), encoded by KN046818_1_3863.
- ATP + FRUCTOSE -> H+ + ADP + 6-O-phosphonato-beta-D-fructofuranose in the cytosol. ATP:D-fructose 6-phosphotransferase (EC 2.7.1.1, 2.7.1.2), encoded by KN046818_1_1051 or KN046818_1_3863.

Genes: KN046818_1_3863, KN046818_1_1051, KN046818_1_103, KN046818_1_2258

Subsystem: trehalose degradation I (low osmolarity)